One subsystem of BiGGr 300269_12, a genome-scale metabolic model of Shigella sonnei Ss046 (genome 300269.12): 128 reactions and 81 genes.
The model file names no subsystems; reactions are grouped by the subsystem or pathway that their identifiers have in BiGG, VMH, KEGG or MetaCyc, so a group may be only a fragment of its pathway.

1. Ap5A hydrolase, EC 3.6.1.61
   P(1),P(5)-bis(5'-adenosyl) pentaphosphate(5-) + water → ADP(3-) + ATP(4-) + 2 hydron  (cytosol)
   Genes: JJOIKOHH_00061

2. nucleoside-diphosphate kinase (ATP:dGDP), EC 2.7.4.6
   ATP(4-) + dGDP(3-) ⇌ ADP(3-) + dGTP(4-)  (cytosol)
   Genes: JJOIKOHH_00482 or JJOIKOHH_02843

3. nucleoside-diphosphate kinase (ATP:dUDP), EC 2.7.4.6
   ATP(4-) + dUDP(3-) ⇌ ADP(3-) + dUTP(4-)  (cytosol)
   Genes: JJOIKOHH_00482 or JJOIKOHH_02843

4. nucleoside-diphosphate kinase (ATP:dADP), EC 2.7.4.6
   ATP(4-) + dADP(3-) ⇌ ADP(3-) + dATP(4-)  (cytosol)
   Genes: JJOIKOHH_00482 or JJOIKOHH_02843

5. adentylate kinase (ITP)
   adenosine 5'-monophosphate(2-) + ITP(4-) ⇌ ADP(3-) + IDP(3-)  (cytosol)
   Genes: JJOIKOHH_00482

6. UMP kinase, EC 2.7.4.14, 2.7.4.22, 2.7.4.4
   ATP(4-) + uridine 5'-monophosphate(2-) ⇌ ADP(3-) + UDP(3-)  (cytosol)
   Genes: JJOIKOHH_00975 or JJOIKOHH_00194

7. nucleoside-diphosphate kinase (ATP:dCDP), EC 2.7.4.6
   ATP(4-) + dCDP(3-) ⇌ ADP(3-) + dCTP(4-)  (cytosol)
   Genes: JJOIKOHH_00482 or JJOIKOHH_02843

8. adenylate kinase, EC 2.7.4.3
   adenosine 5'-monophosphate(2-) + ATP(4-) ⇌ 2 ADP(3-)  (cytosol)
   Genes: JJOIKOHH_00482

9. nucleoside-diphosphate kinase (ATP:UDP), EC 2.7.4.6
   ATP(4-) + UDP(3-) ⇌ ADP(3-) + UTP(4-)  (cytosol)
   Genes: JJOIKOHH_00482 or JJOIKOHH_02843

10. nucleoside-diphosphate kinase (ATP:CDP), EC 2.7.4.6
   ATP(4-) + CDP(3-) ⇌ ADP(3-) + CTP(4-)  (cytosol)
   Genes: JJOIKOHH_02843 or JJOIKOHH_00482

11. nucleoside-diphosphate kinase (ATP:dTDP), EC 2.7.4.6
   ATP(4-) + dTDP(3-) ⇌ ADP(3-) + dTTP(4-)  (cytosol)
   Genes: JJOIKOHH_00482 or JJOIKOHH_02843

12. deoxyguanylate kinase (dGMP:ATP), EC 2.7.4.12, 2.7.4.13, 2.7.4.8
   ATP(4-) + 2'-deoxyguanosine 5'-monophosphate(2-) ⇌ ADP(3-) + dGDP(3-)  (cytosol)
   Genes: JJOIKOHH_04078

13. dTMP kinase, EC 2.7.4.12, 2.7.4.13, 2.7.4.9
   ATP(4-) + dTMP(2-) ⇌ ADP(3-) + dTDP(3-)  (cytosol)
   Genes: JJOIKOHH_01199

14. nucleoside-diphosphate kinase (ATP:GDP), EC 2.7.4.6
   ATP(4-) + GDP(3-) ⇌ ADP(3-) + GTP(4-)  (cytosol)
   Genes: JJOIKOHH_00482 or JJOIKOHH_02843

15. adentylate kinase (GTP), EC 2.7.4.10, 2.7.4.4
   adenosine 5'-monophosphate(2-) + GTP(4-) ⇌ ADP(3-) + GDP(3-)  (cytosol)
   Genes: JJOIKOHH_00482

16. cytidylate kinase (CMP), EC 2.7.4.14, 2.7.4.25
   ATP(4-) + cytidine 5'-monophosphate(2-) ⇌ ADP(3-) + CDP(3-)  (cytosol)
   Genes: JJOIKOHH_00975

17. cytidylate kinase (dCMP), EC 2.7.4.13, 2.7.4.14, 2.7.4.25
   ATP(4-) + 2'-deoxycytosine 5'-monophosphate(2-) ⇌ ADP(3-) + dCDP(3-)  (cytosol)
   Genes: JJOIKOHH_00975

18. guanylate kinase (GMP:ATP), EC 2.7.4.8
   ATP(4-) + guanosine 5'-monophosphate(2-) ⇌ ADP(3-) + GDP(3-)  (cytosol)
   Genes: JJOIKOHH_04078

19. deoxyadenylate kinase, EC 2.7.4.11, 2.7.4.13, 2.7.4.3
   ATP(4-) + 2'-deoxyadenosine 5'-monophosphate(2-) ⇌ ADP(3-) + dADP(3-)  (cytosol)
   Genes: JJOIKOHH_00482

20. nucleoside-diphosphatase (GDP), EC 3.6.1.42, 3.6.1.5, 3.6.1.6
   GDP(3-) + water → guanosine 5'-monophosphate(2-) + hydron + hydrogenphosphate  (cytosol)
   Genes: JJOIKOHH_01233 or JJOIKOHH_04112

21. 5'-nucleotidase (GMP), EC 3.1.3.5
   guanosine 5'-monophosphate(2-) + water → guanosine + hydrogenphosphate  (cytosol)
   Genes: JJOIKOHH_03153 or JJOIKOHH_03833 or JJOIKOHH_00655

22. purine-nucleoside phosphorylase (Guanosine), EC 2.4.2.1, 2.4.2.15
   guanosine + hydrogenphosphate ⇌ guanine + alpha-D-ribose 1-phosphate(2-)  (cytosol)
   Genes: JJOIKOHH_04938

23. guanine phosphoribosyltransferase, EC 2.4.2.22, 2.4.2.7, 2.4.2.8
   guanine + 5-O-phosphonato-alpha-D-ribofuranosyl diphosphate(5-) → guanosine 5'-monophosphate(2-) + diphosphate(3-)  (cytosol)
   Genes: JJOIKOHH_00136 or JJOIKOHH_00297

24. nicotinate-nucleotide adenylyltransferase, EC 2.7.7.1, 2.7.7.18
   ATP(4-) + hydron + nicotinate D-ribonucleotide(2-) ⇌ deamido-NAD(2-) + diphosphate(3-)  (cytosol)
   Genes: JJOIKOHH_00622

25. purine-nucleoside phosphorylase (Deoxyguanosine), EC 2.4.2.1, 2.4.2.4
   2'-deoxyguanosine + hydrogenphosphate ⇌ 2-deoxy-alpha-D-ribose 1-phosphate(2-) + guanine  (cytosol)
   Genes: JJOIKOHH_04938

26. thymidine phosphorylase, EC 2.4.2.2, 2.4.2.4
   hydrogenphosphate + thymidine ⇌ 2-deoxy-alpha-D-ribose 1-phosphate(2-) + thymine  (cytosol)
   Genes: JJOIKOHH_04936

27. purine-nucleoside phosphorylase (Deoxyinosine), EC 2.4.2.1, 2.4.2.4
   2'-deoxyinosine + hydrogenphosphate ⇌ 2-deoxy-alpha-D-ribose 1-phosphate(2-) + hypoxanthine  (cytosol)
   Genes: JJOIKOHH_04938

28. hypoxanthine phosphoribosyltransferase (Hypoxanthine), EC 2.4.2.8
   hypoxanthine + 5-O-phosphonato-alpha-D-ribofuranosyl diphosphate(5-) → IMP(2-) + diphosphate(3-)  (cytosol)
   Genes: JJOIKOHH_00297 or JJOIKOHH_00136

29. 5'-nucleotidase (IMP), EC 3.1.3.5, 3.1.3.99
   water + IMP(2-) → inosine + hydrogenphosphate  (cytosol)
   Genes: JJOIKOHH_03153 or JJOIKOHH_03833

30. purine-nucleoside phosphorylase (Inosine), EC 2.4.2.1, 2.4.2.15
   inosine + hydrogenphosphate ⇌ hypoxanthine + alpha-D-ribose 1-phosphate(2-)  (cytosol)
   Genes: JJOIKOHH_04938

31. hypoxanthine dehydrogenase, EC 1.17.1.4
   water + hypoxanthine + NAD(1-) → hydron + NADH(2-) + 7H-xanthine  (cytosol)
   Genes: JJOIKOHH_03291 and JJOIKOHH_03292 and JJOIKOHH_03293

32. Adenosine deaminase, EC 3.5.4.4
   adenosine + water + hydron → inosine + ammonium  (cytosol)
   Genes: JJOIKOHH_01652

33. insosine kinase, EC 2.7.1.73
   ATP(4-) + inosine → ADP(3-) + hydron + IMP(2-)  (cytosol)
   Genes: JJOIKOHH_00485

34. Deoxyadenosine deaminase, EC 3.5.4.4
   2'-deoxyadenosine + water + hydron → 2'-deoxyinosine + ammonium  (cytosol)
   Genes: JJOIKOHH_01652

35. adenine deaminase, EC 3.5.4.2
   adenine + water + hydron → hypoxanthine + ammonium  (cytosol)
   Genes: JJOIKOHH_03933

36. cytidine deaminase, EC 3.5.4.5
   cytidine + water + hydron → ammonium + uridine  (cytosol)
   Genes: JJOIKOHH_02401

37. pyrimidine-nucleoside phosphorylase (uracil), EC 2.4.2.2, 2.4.2.3
   hydrogenphosphate + uridine ⇌ alpha-D-ribose 1-phosphate(2-) + uracil  (cytosol)
   Genes: JJOIKOHH_04365

38. purine-nucleoside phosphorylase (Adenosine), EC 2.4.2.1
   adenosine + hydrogenphosphate ⇌ adenine + alpha-D-ribose 1-phosphate(2-)  (cytosol)
   Genes: JJOIKOHH_04938

39. adenine phosphoribosyltransferase, EC 2.4.2.7, 2.4.2.8
   adenine + 5-O-phosphonato-alpha-D-ribofuranosyl diphosphate(5-) → adenosine 5'-monophosphate(2-) + diphosphate(3-)  (cytosol)
   Genes: JJOIKOHH_00477

40. 5'-nucleotidase (AMP), EC 3.1.3.5
   adenosine 5'-monophosphate(2-) + water → adenosine + hydrogenphosphate  (cytosol)
   Genes: JJOIKOHH_03153 or JJOIKOHH_03833 or JJOIKOHH_00655

41. adenosine kinase, EC 2.7.1.20, 2.7.1.74
   adenosine + ATP(4-) → ADP(3-) + adenosine 5'-monophosphate(2-) + hydron  (cytosol)
   Genes: JJOIKOHH_00482

42. AMP nucleosidase, EC 3.2.2.4
   adenosine 5'-monophosphate(2-) + water → adenine + D-ribofuranose 5-phosphate(2-)  (cytosol)
   Genes: JJOIKOHH_02241

43. deoxycytidine deaminase, EC 3.5.4.5
   2'-deoxycytidine + water + hydron → 2'-deoxyuridine + ammonium  (cytosol)
   Genes: JJOIKOHH_02401

44. deoxyuridine kinase (ATP:Deoxyuridine), EC 2.7.1.145, 2.7.1.21
   ATP(4-) + 2'-deoxyuridine → ADP(3-) + dUMP(2-) + hydron  (cytosol)
   Genes: JJOIKOHH_02121

45. thymidylate synthase, EC 2.1.1.45
   dUMP(2-) + (6R)-5,10-methylenetetrahydrofolate(2-) → dihydrofolate(2-) + dTMP(2-)  (cytosol)
   Genes: JJOIKOHH_03252

46. 5'-nucleotidase (dTMP), EC 3.1.3.35, 3.1.3.5, 3.1.3.89
   dTMP(2-) + water → hydrogenphosphate + thymidine  (cytosol)
   Genes: JJOIKOHH_03153 or JJOIKOHH_04927 or JJOIKOHH_02566

47. thymidine kinase (ATP:thymidine), EC 2.7.1.145, 2.7.1.21
   ATP(4-) + thymidine → ADP(3-) + dTMP(2-) + hydron  (cytosol)
   Genes: JJOIKOHH_02121

48. dCTP deaminase, EC 3.5.4.13
   dCTP(4-) + water + hydron → dUTP(4-) + ammonium  (cytosol)
   Genes: JJOIKOHH_02315

49. dUTP diphosphatase, EC 3.6.1.-, 3.6.1.23, 3.6.1.9
   dUTP(4-) + water → dUMP(2-) + hydron + diphosphate(3-)  (cytosol)
   Genes: JJOIKOHH_04086 or JJOIKOHH_02527

50. 5'-nucleotidase (dUMP), EC 3.1.3.5, 3.1.3.89
   dUMP(2-) + water → 2'-deoxyuridine + hydrogenphosphate  (cytosol)
   Genes: JJOIKOHH_03153 or JJOIKOHH_04927 or JJOIKOHH_02566

51. dihydrouracil dehydrogenase (NAD), EC 1.3.1.1
   5,6-dihydrouracil + NAD(1-) ⇌ hydron + NADH(2-) + uracil  (cytosol)
   Genes: JJOIKOHH_02406 and JJOIKOHH_02405

52. 3-aminoacrylate hydrolase, EC 3.5.1.-
   (Z)-3-aminoacrylate + water + hydron → 3-oxopropanoate + ammonium  (cytosol)
   Genes: JJOIKOHH_01105

53. malonic semialdehyde reductase, EC 1.1.1.-, 1.1.1.298
   hydron + 3-oxopropanoate + NADPH(4-) → 3-hydroxypropionate + NADP(3-)  (cytosol)
   Genes: JJOIKOHH_01104 or JJOIKOHH_01715

54. Pyruvate Kinase (Anaerobic, CTP forming), EC 2.7.1.40
   CDP(3-) + hydron + phosphonatoenolpyruvate → CTP(4-) + pyruvate  (cytosol)
   Genes: JJOIKOHH_01392

55. Nucleoside triphosphate pyrophosphorylase (ctp), EC 3.6.1.65, 3.6.1.8, 3.6.1.9
   CTP(4-) + water → cytidine 5'-monophosphate(2-) + hydron + diphosphate(3-)  (cytosol)
   Genes: JJOIKOHH_01504 or JJOIKOHH_03205

56. 5'-nucleotidase (CMP), EC 3.1.3.5, 3.1.3.91
   cytidine 5'-monophosphate(2-) + water → cytidine + hydrogenphosphate  (cytosol)
   Genes: JJOIKOHH_03153 or JJOIKOHH_00655

57. cytidine kinase (ATP), EC 2.7.1.213, 2.7.1.48
   ATP(4-) + cytidine → ADP(3-) + cytidine 5'-monophosphate(2-) + hydron  (cytosol)
   Genes: JJOIKOHH_02316

58. CMP nucleosidase, EC 3.2.2.10
   cytidine 5'-monophosphate(2-) + water → cytosine + D-ribofuranose 5-phosphate(2-)  (cytosol)

59. Cytosine deaminase, EC 3.5.4.1
   cytosine + water + hydron → ammonium + uracil  (cytosol)
   Genes: GAP

60. uracil phosphoribosyltransferase, EC 2.4.2.9
   5-O-phosphonato-alpha-D-ribofuranosyl diphosphate(5-) + uracil → diphosphate(3-) + uridine 5'-monophosphate(2-)  (cytosol)
   Genes: JJOIKOHH_02822

61. 5'-nucleotidase (UMP), EC 3.1.3.5
   water + uridine 5'-monophosphate(2-) → hydrogenphosphate + uridine  (cytosol)
   Genes: JJOIKOHH_03153 or JJOIKOHH_04927 or JJOIKOHH_00655

62. uridine kinase (GTP:Uridine), EC 2.7.1.48
   GTP(4-) + uridine → GDP(3-) + hydron + uridine 5'-monophosphate(2-)  (cytosol)
   Genes: JJOIKOHH_02316

63. Pyruvate Kinase (Anaerobic, GTP forming), EC 2.7.1.40
   GDP(3-) + hydron + phosphonatoenolpyruvate → GTP(4-) + pyruvate  (cytosol)
   Genes: JJOIKOHH_01392

64. Nucleoside triphosphate tripolyhydrolase
   GTP(4-) + water → guanosine + triphosphate(4-)  (cytosol)
   Genes: JJOIKOHH_00182

65. guanosine kinase, EC 2.7.1.73
   ATP(4-) + guanosine → ADP(3-) + guanosine 5'-monophosphate(2-) + hydron  (cytosol)
   Genes: JJOIKOHH_00485

66. Ap4A synthetase, EC 2.7.7
   2 ATP(4-) + hydron → P(1),P(4)-bis(5'-adenosyl) tetraphosphate(4-) + diphosphate(3-)  (cytosol)
   Genes: JJOIKOHH_04693

67. Ap4A hydrolase, EC 3.6.1.41
   P(1),P(4)-bis(5'-adenosyl) tetraphosphate(4-) + water → 2 ADP(3-) + 2 hydron  (cytosol)
   Genes: JJOIKOHH_00061

68. Pyruvate Kinase (Anaerobic, UTP forming), EC 2.7.1.40
   hydron + phosphonatoenolpyruvate + UDP(3-) → pyruvate + UTP(4-)  (cytosol)
   Genes: JJOIKOHH_01392

69. Nucleoside triphosphate pyrophosphorylase (utp), EC 3.6.1.8, 3.6.1.9
   water + UTP(4-) → hydron + diphosphate(3-) + uridine 5'-monophosphate(2-)  (cytosol)
   Genes: JJOIKOHH_03205 or JJOIKOHH_03686

70. Pyruvate Kinase (Anaerobic, dTTP forming)
   dTDP(3-) + hydron + phosphonatoenolpyruvate → dTTP(4-) + pyruvate  (cytosol)
   Genes: JJOIKOHH_01392

71. Nucleoside triphosphate pyrophosphorylase (dttp), EC 3.6.1.19, 3.6.1.9
   dTTP(4-) + water → dTMP(2-) + hydron + diphosphate(3-)  (cytosol)
   Genes: JJOIKOHH_03205 or JJOIKOHH_02527 or JJOIKOHH_03686

72. pyrimidine oxygenase
   hydron + NADH(2-) + dioxygen + uracil → NAD(1-) + ureidoperacrylic acid  (cytosol)
   Genes: JJOIKOHH_01103 and JJOIKOHH_01112

73. xanthine dehydrogenase, EC 1.17.1.4
   water + NAD(1-) + 7H-xanthine → hydron + NADH(2-) + 7H-purine-2,6,8-triol  (cytosol)
   Genes: JJOIKOHH_03291 and JJOIKOHH_03292 and JJOIKOHH_03293

74. dATP amine hydrolysis (spontaneous)
   dATP(4-) + water + hydron → dITP(4-) + ammonium  (cytosol)
   Genes: none (spontaneous)

75. Nucleoside triphosphate pyrophosphorylase (ditp), EC 3.6.1.-, 3.6.1.66
   dITP(4-) + water → 2'-deoxyinosine 5'-phosphate(2-) + hydron + diphosphate(3-)  (cytosol)
   Genes: JJOIKOHH_03384

76. 5'-nucleotidase (dIMP)
   2'-deoxyinosine 5'-phosphate(2-) + water → 2'-deoxyinosine + hydrogenphosphate  (cytosol)
   Genes: JJOIKOHH_03153 or JJOIKOHH_02566 or JJOIKOHH_03833

77. ATP amine hydrolysis (spontaneous), EC 3.5.4.17, 3.5.4.18
   ATP(4-) + water + hydron → ITP(4-) + ammonium  (cytosol)
   Genes: none (spontaneous)

78. nucleoside-triphosphatase (ITP), EC 3.6.1, 3.6.1.5
   water + ITP(4-) → hydron + IDP(3-) + hydrogenphosphate  (cytosol)
   Genes: JJOIKOHH_04740 or JJOIKOHH_04948

79. GTP amine hydrolysis (spontaneous)
   GTP(4-) + water + hydron → ammonium + XTP(4-)  (cytosol)
   Genes: none (spontaneous)

80. nucleoside-triphosphatase (XTP), EC 3.6.1
   water + XTP(4-) → hydron + hydrogenphosphate + XDP(3-)  (cytosol)
   Genes: JJOIKOHH_04948

81. carbamate deaminase, EC 3.5.1.110, 4.2.1.104
   carbamate + 2 hydron → carbon dioxide + ammonium  (cytosol)
   Genes: none (spontaneous)

82. nucleoside-triphosphatase (dITP)
   dITP(4-) + water → 2'-deoxyinosine 5'-diphosphate(3-) + hydron + hydrogenphosphate  (cytosol)
   Genes: JJOIKOHH_04948

83. peroxyaminoacrylate reductase
   NADH(2-) + (Z)-3-aminoperacrylic acid → (Z)-3-aminoacrylate + water + NAD(1-)  (cytosol)
   Genes: JJOIKOHH_01106

84. peroxyureidoacrylate hydrolase, EC 3.5.1.110
   water + ureidoperacrylic acid → carbamate + hydron + (Z)-3-aminoperacrylic acid  (cytosol)
   Genes: JJOIKOHH_01109

85. nucleoside-triphosphatase (GTP), EC 3.6.1.15, 3.6.1.5, 3.6.5.1
   GTP(4-) + water → GDP(3-) + hydron + hydrogenphosphate  (cytosol)
   Genes: JJOIKOHH_04740 or JJOIKOHH_04884 or JJOIKOHH_03132 or JJOIKOHH_03346 or JJOIKOHH_02433 or JJOIKOHH_04140 or JJOIKOHH_04752

86. diguanylate cyclase
   2 GTP(4-) → c-di-GMP(2-) + 2 diphosphate(3-)  (cytosol)
   Genes: JJOIKOHH_01938 or JJOIKOHH_01474 or JJOIKOHH_01719 or JJOIKOHH_01764 or (JJOIKOHH_02317 and JJOIKOHH_00379 and JJOIKOHH_02197)

87. nucleoside-triphosphatase (CTP), EC 3.6.1.15, 3.6.1.5
   CTP(4-) + water → CDP(3-) + hydron + hydrogenphosphate  (cytosol)
   Genes: JJOIKOHH_04740

88. nucleoside-diphosphatase (CDP), EC 3.6.1.5, 3.6.1.6
   CDP(3-) + water → cytidine 5'-monophosphate(2-) + hydron + hydrogenphosphate  (cytosol)
   Genes: JJOIKOHH_04112

89. purine-nucleoside phosphorylase (Xanthosine), EC 2.4.2.-, 2.4.2.1
   hydrogenphosphate + xanthosine ⇌ alpha-D-ribose 1-phosphate(2-) + 7H-xanthine  (cytosol)
   Genes: GAP

90. xanthine phosphoribosyltransferase, EC 2.4.2.22, 2.4.2.8
   5-O-phosphonato-alpha-D-ribofuranosyl diphosphate(5-) + 7H-xanthine → diphosphate(3-) + 5'-xanthylate(2-)  (cytosol)
   Genes: JJOIKOHH_00297

91. 5'-nucleotidase (XMP), EC 3.1.3.5
   water + 5'-xanthylate(2-) → hydrogenphosphate + xanthosine  (cytosol)
   Genes: JJOIKOHH_03153

92. Xanthosine hydrolase, EC 3.2.2.1
   water + xanthosine → D-ribofuranose + 7H-xanthine  (cytosol)
   Genes: JJOIKOHH_00037

93. Inosine hydrolase, EC 3.2.2.1, 3.2.2.2, 3.2.2.8
   water + inosine → hypoxanthine + D-ribofuranose  (cytosol)
   Genes: JJOIKOHH_00037

94. Nucleoside triphosphate pyrophosphorylase (dctp), EC 3.6.1.12, 3.6.1.65, 3.6.1.9
   dCTP(4-) + water → 2'-deoxycytosine 5'-monophosphate(2-) + hydron + diphosphate(3-)  (cytosol)
   Genes: JJOIKOHH_02527 or JJOIKOHH_03205 or JJOIKOHH_01504

95. 5'-nucleotidase (dCMP), EC 3.1.3.5, 3.1.3.89
   2'-deoxycytosine 5'-monophosphate(2-) + water → 2'-deoxycytidine + hydrogenphosphate  (cytosol)
   Genes: JJOIKOHH_03153 or JJOIKOHH_02566

96. nucleoside-diphosphatase (UDP), EC 3.1.3.2, 3.6.1.5, 3.6.1.6
   water + UDP(3-) → hydron + hydrogenphosphate + uridine 5'-monophosphate(2-)  (cytosol)
   Genes: JJOIKOHH_04112

97. Nucleoside triphosphate pyrophosphorylase (datp), EC 3.6.1.19, 3.6.1.9
   dATP(4-) + water → 2'-deoxyadenosine 5'-monophosphate(2-) + hydron + diphosphate(3-)  (cytosol)
   Genes: JJOIKOHH_01374 or JJOIKOHH_03205

98. 5'-nucleotidase (dAMP), EC 3.1.3.5, 3.1.3.89
   2'-deoxyadenosine 5'-monophosphate(2-) + water → 2'-deoxyadenosine + hydrogenphosphate  (cytosol)
   Genes: JJOIKOHH_03153 or JJOIKOHH_02566

99. Nucleoside triphosphate pyrophosphorylase (dgtp), EC 3.6.1.-, 3.6.1.19, 3.6.1.9
   dGTP(4-) + water → 2'-deoxyguanosine 5'-monophosphate(2-) + hydron + diphosphate(3-)  (cytosol)
   Genes: JJOIKOHH_00111 or JJOIKOHH_03205

100. 5'-nucleotidase (dGMP), EC 3.1.3.5, 3.1.3.89
   2'-deoxyguanosine 5'-monophosphate(2-) + water → 2'-deoxyguanosine + hydrogenphosphate  (cytosol)
   Genes: JJOIKOHH_03153 or JJOIKOHH_02566 or JJOIKOHH_03833

101. Nucleoside triphosphate tripolyhydrolase, EC 3.1.5.1
   dGTP(4-) + water → 2'-deoxyguanosine + triphosphate(4-)  (cytosol)
   Genes: JJOIKOHH_00182

102. Nucleoside triphosphate pyrophosphorylase (atp), EC 3.6.1.8, 3.6.1.9
   ATP(4-) + water → adenosine 5'-monophosphate(2-) + hydron + diphosphate(3-)  (cytosol)
   Genes: JJOIKOHH_03205 or JJOIKOHH_00969

103. adenylate cyclase, EC 4.6.1.1
   ATP(4-) → 3',5'-cyclic AMP(1-) + diphosphate(3-)  (cytosol)
   Genes: JJOIKOHH_04329

104. 3',5'-cyclic-nucleotide phosphodiesterase, EC 3.1.4.17, 3.1.4.53
   3',5'-cyclic AMP(1-) + water → adenosine 5'-monophosphate(2-) + hydron  (cytosol)
   Genes: JJOIKOHH_01765 or JJOIKOHH_03451

105. Gp4G hydrolase
   P(1),P(4)-bis(5'-guanosyl) tetraphosphate(4-) + water → 2 GDP(3-) + 2 hydron  (cytosol)
   Genes: JJOIKOHH_00061

106. nucleoside-triphosphatase (GTP) (periplasm), EC 3.6.1.15, 3.6.1.5, 3.6.5.1
   GTP(4-) + water → GDP(3-) + hydron + hydrogenphosphate  (periplasm)
   Genes: JJOIKOHH_01056

107. 5'-nucleotidase (dGMP), EC 3.1.3.5, 3.1.3.89
   2'-deoxyguanosine 5'-monophosphate(2-) + water → 2'-deoxyguanosine + hydrogenphosphate  (periplasm)
   Genes: JJOIKOHH_04617 or JJOIKOHH_00490

108. 2',3'-cyclic-nucleotide phosphodiesterase (UMP) (periplasm), EC 3.1.4.16
   2',3'-cyclic UMP(1-) + water → 3'-UMP(2-) + hydron  (periplasm)
   Genes: JJOIKOHH_04793

109. 3'-nucleotidase (UMP) (periplasm), EC 3.1.3.6
   3'-UMP(2-) + water → hydrogenphosphate + uridine  (periplasm)
   Genes: JJOIKOHH_04793 or JJOIKOHH_00377

110. 2',3'-cyclic-nucleotide phosphodiesterase (CMP) (periplasm), EC 3.1.4.16
   2',3'-cyclic CMP(1-) + water → 3'-CMP(2-) + hydron  (periplasm)
   Genes: JJOIKOHH_04793

111. 3'-nucleotidase (CMP) (periplasm), EC 3.1.3.6
   3'-CMP(2-) + water → cytidine + hydrogenphosphate  (periplasm)
   Genes: JJOIKOHH_04793 or JJOIKOHH_00377 or JJOIKOHH_00377

112. 2',3'-cyclic-nucleotide phosphodiesterase (GMP) (periplasm), EC 3.1.4.16
   2',3'-cyclic GMP(1-) + water → guanosine 3'-monophosphate(2-) + hydron  (periplasm)
   Genes: JJOIKOHH_04793

113. 3'-nucleotidase (GMP) (periplasm), EC 3.1.3.6
   guanosine 3'-monophosphate(2-) + water → guanosine + hydrogenphosphate  (periplasm)
   Genes: JJOIKOHH_04793 or JJOIKOHH_00377

114. 5'-nucleotidase (XMP), EC 3.1.3.5
   water + 5'-xanthylate(2-) → hydrogenphosphate + xanthosine  (periplasm)
   Genes: JJOIKOHH_04617 or JJOIKOHH_00490

115. 5'-nucleotidase (dUMP), EC 3.1.3.5, 3.1.3.89
   dUMP(2-) + water → 2'-deoxyuridine + hydrogenphosphate  (periplasm)
   Genes: JJOIKOHH_00490 or JJOIKOHH_04617

116. 5'-nucleotidase (UMP), EC 3.1.3.5
   water + uridine 5'-monophosphate(2-) → hydrogenphosphate + uridine  (periplasm)
   Genes: JJOIKOHH_04617 or JJOIKOHH_00490 or JJOIKOHH_00377

117. 5'-nucleotidase (dCMP), EC 3.1.3.5, 3.1.3.89
   2'-deoxycytosine 5'-monophosphate(2-) + water → 2'-deoxycytidine + hydrogenphosphate  (periplasm)
   Genes: JJOIKOHH_00490 or JJOIKOHH_04617

118. 5'-nucleotidase (CMP), EC 3.1.3.5, 3.1.3.91
   cytidine 5'-monophosphate(2-) + water → cytidine + hydrogenphosphate  (periplasm)
   Genes: JJOIKOHH_00490 or JJOIKOHH_04617 or JJOIKOHH_00377

119. 5'-nucleotidase (dTMP), EC 3.1.3.35, 3.1.3.5, 3.1.3.89
   dTMP(2-) + water → hydrogenphosphate + thymidine  (periplasm)
   Genes: JJOIKOHH_04617 or JJOIKOHH_00490

120. 5'-nucleotidase (dAMP), EC 3.1.3.5, 3.1.3.89
   2'-deoxyadenosine 5'-monophosphate(2-) + water → 2'-deoxyadenosine + hydrogenphosphate  (periplasm)
   Genes: JJOIKOHH_00490 or JJOIKOHH_04617

121. 5'-nucleotidase (AMP), EC 3.1.3.5
   adenosine 5'-monophosphate(2-) + water → adenosine + hydrogenphosphate  (periplasm)
   Genes: JJOIKOHH_00490 or JJOIKOHH_04617 or JJOIKOHH_00377

122. 5'-nucleotidase (GMP), EC 3.1.3.5
   guanosine 5'-monophosphate(2-) + water → guanosine + hydrogenphosphate  (periplasm)
   Genes: JJOIKOHH_00490 or JJOIKOHH_04617 or JJOIKOHH_00377

123. 5'-nucleotidase (dIMP) (periplasm)
   2'-deoxyinosine 5'-phosphate(2-) + water → 2'-deoxyinosine + hydrogenphosphate  (periplasm)
   Genes: JJOIKOHH_00490 or JJOIKOHH_04617

124. 2',3'-cyclic-nucleotide phosphodiesterase (AMP) (periplasm), EC 3.1.4.16
   2',3'-cyclic AMP(1-) + water → 3'-AMP(2-) + hydron  (periplasm)
   Genes: JJOIKOHH_04793

125. 3'-nucleotidase (AMP) (periplasm), EC 3.1.3.6
   3'-AMP(2-) + water → adenosine + hydrogenphosphate  (periplasm)
   Genes: JJOIKOHH_04793 or JJOIKOHH_00377

126. 5'-nucleotidase (IMP), EC 3.1.3.5, 3.1.3.99
   water + IMP(2-) → inosine + hydrogenphosphate  (periplasm)
   Genes: JJOIKOHH_00490 or JJOIKOHH_04617

127. 3',5'-cyclic-nucleotide phosphodiesterase, EC 3.1.4.17, 3.1.4.35
   3',5'-cyclic GMP(1-) + water → guanosine 5'-monophosphate(2-) + hydron  (cytosol)
   Genes: JJOIKOHH_01765

128. linear diguanylate phosphodiesterase
   pGpG(3-) + water → 2 guanosine 5'-monophosphate(2-) + hydron  (cytosol)
   Genes: JJOIKOHH_02009

Subsystem: Nucleotide Salvage Pathway